De Novo Triacylglycerol Biosynthesis TG(14:0/20:4(8Z,11Z,14Z,17Z)/20:3(5Z,8Z,11Z)) (SMP0016827, PW017702)

Organism: Homo sapiens
Category: Metabolic

Summary
A triglyceride (TG, triacylglycerol, TAG, or triacylglyceride) is an ester derived from glycerol and three fatty acids. Triglycerides are the main constituents of body fat in humans and other animals, as well as vegetable fat. They are also present in the blood to enable the bidirectional transference of adipose fat and blood glucose from the liver, and are a major component of human skin oils. (Wikipedia) De novo biosynthesis of triglycerides is also known as the phosphatidic acid pathway, and it is mainly associated with the liver and adipose tissue. All membrane-localized enzymes are coloured dark green in the image. First, dihydroxyacetone phosphate (or glycerone phosphate) from glycolysis is used by the cytosolic enzyme glycerol-3-phosphate dehydrogenase [NAD(+)] to synthesize sn-glycerol 3-phosphate. Second, the mitochondrial outer membrane enzyme glycerol-3-phosphate acyltransferase esterifies an acyl-group to the sn-1 position of sn-glycerol 3-phosphate to form 1-acyl-sn-glycerol 3-phosphate (lysophosphatidic acid or LPA). The next three steps are localized to the endoplasmic reticulum membrane. The enzyme 1-acyl-sn-glycerol-3-phosphate acyltransferase converts LPA into phosphatidic acid (1,2-diacyl-sn-glycerol 3-phosphate) by esterifying an acyl-group to the sn-2 position of the glycerol backbone. Next, magnesium-dependent phosphatidate phosphatase catalyzes the conversion of phosphatidic acid into diacylglycerol. Last, the enzyme diacylglycerol O-acyltransferase synthesizes triacylglycerol from diacylglycerol and a fatty acyl-CoA.

Reactions and transport
1. NADH + Dihydroxyacetone phosphate + Hydrogen Ion => NAD + Glycerol 3-phosphate; enzyme: Glycerol-3-phosphate dehydrogenase [NAD(+)], cytoplasmic (GPD1)
2. Tetradecanoyl-CoA + Glycerol 3-phosphate => Coenzyme A + LPA(14:0/0:0); enzyme: Glycerol-3-phosphate acyltransferase 1, mitochondrial (GPAM)
3. LPA(14:0/0:0) + Eicosatetraenoyl-CoA => Coenzyme A + PA(14:0/20:4(8Z,11Z,14Z,17Z)); enzyme: 1-acyl-sn-glycerol-3-phosphate acyltransferase alpha (AGPAT1)
4. Water + PA(14:0/20:4(8Z,11Z,14Z,17Z)) => DG(14:0/20:4(8Z,11Z,14Z,17Z)/0:0) + Phosphate; enzyme: Phosphatidate phosphatase LPIN1 (LPIN1)
5. DG(14:0/20:4(8Z,11Z,14Z,17Z)/0:0) + Meadoyl-CoA => Coenzyme A + TG(14:0/20:4(8Z,11Z,14Z,17Z)/20:3(5Z,8Z,11Z)); enzyme: Diacylglycerol O-acyltransferase 1 (DGAT1)

Linked pathways
Glycolysis via Dihydroxyacetone phosphate

Proteins
Glycerol-3-phosphate acyltransferase 1, mitochondrial (GPAM, Q9HCL2); Glycerol-3-phosphate dehydrogenase [NAD(+)], cytoplasmic (GPD1, P21695); 1-acyl-sn-glycerol-3-phosphate acyltransferase alpha (AGPAT1, Q99943); Diacylglycerol O-acyltransferase 1 (DGAT1, O75907); Phosphatidate phosphatase LPIN1 (LPIN1, Q14693)

Metabolites
Coenzyme A; DG(14:0/20:4(8Z,11Z,14Z,17Z)/0:0); Dihydroxyacetone phosphate; Eicosatetraenoyl-CoA; Glycerol 3-phosphate; Hydrogen Ion; LPA(14:0/0:0); Meadoyl-CoA; NAD; NADH; PA(14:0/20:4(8Z,11Z,14Z,17Z)); Phosphate; TG(14:0/20:4(8Z,11Z,14Z,17Z)/20:3(5Z,8Z,11Z)); Tetradecanoyl-CoA; Water

References
PMID 18238778, PMID 21873652, PMID 16214399, PMID 8944226, PMID 24549054, PMID 7772607, PMID 14702039, PMID 17974005